One subsystem of AGORA2 Bacillus cereus BAG2X1 3, a genome-scale metabolic model of Bacillus cereus BAG2X1 3, version 2.01: 11 reactions and 12 genes.

- N6-(1,2-Dicarboxyethyl)-AMP ⇌ AMP + Fumarate in the cytosol. adenylsuccinate lyase (EC 4.3.2.2), encoded by (WP_000625689.1 or ICY_RS21835) or (ICY_RS21835 or WP_000625689.1). Rhea 16856; KEGG R01083; MetaNetX MNXR95493.
- (S)-2-[5-Amino-1-(5-phospho-D-ribosyl)imidazole-4-carboxamido]succinate ⇌ 5-Amino-1-(5-Phospho-D-ribosyl)imidazole-4-carboxamide + Fumarate in the cytosol. adenylosuccinate lyase (EC 4.3.2.2), encoded by (WP_000625689.1 or ICY_RS21835) or (ICY_RS21835 or WP_000625689.1). MetaNetX MNXR95494.
- 10-Formyltetrahydrofolate + 5-Amino-1-(5-Phospho-D-ribosyl)imidazole-4-carboxamide ⇌ 5-Formamido-1-(5-phospho-D-ribosyl)imidazole-4-carboxamide + 5,6,7,8-Tetrahydrofolate in the cytosol. Phosphoribosylaminoimidazolecarboxamide Formyltransferase (EC 2.1.2.3), encoded by 1053181.3.4402_12.peg. Rhea 22195; KEGG R04560; MetaNetX MNXR95639.
- H2O + IMP ⇌ 5-Formamido-1-(5-phospho-D-ribosyl)imidazole-4-carboxamide in the cytosol. IMP Cyclohydrolase (EC 2.1.2.3, 3.5.4.10), encoded by 1053181.3.4402_12.peg. Rhea 18448; KEGG R01127; MetaNetX MNXR100783.
- L-glutamine + H2O + 5-Phospho-alpha-D-ribose 1-diphosphate → L-glutamate + Diphosphate + 5-Phospho-beta-D-ribosylamine in the cytosol. Glutamine Phosphoribosyldiphosphate Amidotransferase (EC 2.4.2.14), encoded by 1053181.3.4405.peg. Rhea 14908; KEGG R01072; MetaNetX MNXR100287.
- ATP + Glycine + 5-Phospho-beta-D-ribosylamine → ADP + N1-(5-Phospho-D-ribosyl)glycinamide + H+ + phosphate in the cytosol. phosphoribosylglycinamide synthetase (EC 6.3.4.13), encoded by 1053181.3.4401.peg. MetaNetX MNXR69784.
- 10-Formyltetrahydrofolate + N1-(5-Phospho-D-ribosyl)glycinamide → N2-Formyl-N1-(5-phospho-D-ribosyl)glycinamide + H+ + 5,6,7,8-Tetrahydrofolate in the cytosol. phosphoribosylglycinamide formyltransferase, irreversible (EC 2.1.2.2), encoded by 1053181.3.4403_3.peg. MetaNetX MNXR2551.
- ATP + N2-Formyl-N1-(5-phospho-D-ribosyl)glycinamide + L-glutamine + H2O → ADP + 2-(Formamido)-N1-(5-phospho-D-ribosyl)acetamidine + L-glutamate + H+ + phosphate in the cytosol. Phosphoribosylformylglycinamidine Synthase (EC 6.3.5.3), encoded by 1053181.3.4406_5.peg or 1053181.3.4407_6.peg or 1053181.3.4408_7.peg. MetaNetX MNXR103165.
- ATP + 2-(Formamido)-N1-(5-phospho-D-ribosyl)acetamidine → ADP + 5-amino-1-(5-phospho-D-ribosyl)imidazole + 2 H+ + phosphate in the cytosol. phosphoribosylaminoimidazole synthase (EC 6.3.3.1), encoded by 1053181.3.4404_8.peg. MetaNetX MNXR103157.
- 5-amino-1-(5-phospho-D-ribosyl)imidazole + ATP + Bicarbonate → 5-amino-1-(5-phospho-D-ribosyl)imidazole-4-carboxylate + ADP + H+ + phosphate in the cytosol. Phosphoribosylaminoimidazole carboxylase (EC 4.1.1.21), encoded by 1053181.3.4411_9.peg. MetaNetX MNXR79878.
- 5-amino-1-(5-phospho-D-ribosyl)imidazole-4-carboxylate + L-aspartate + ATP → (S)-2-[5-Amino-1-(5-phospho-D-ribosyl)imidazole-4-carboxamido]succinate + ADP + H+ + phosphate in the cytosol. phosphoribosylaminoimidazolesuccinocarboxamide synthase (EC 6.3.2.6), encoded by 1053181.3.4409_10.peg. MetaNetX MNXR103158.

Subsystem: Purine synthesis